1244529.3 (emmamglass/Bacterial_Pathogens_GENRE_Database): Histidine metabolism
Organism: Campylobacter fetus subsp. testudinum Sp3
13 reactions and 12 genes.
The model file names no subsystems; reactions are grouped by the subsystem or pathway that their identifiers have in BiGG, VMH, KEGG or MetaCyc, so a group may be only a fragment of its pathway.
Identifiers like camp:CFT03427_1129 are KEGG genes, often of other species, which seem to stand in for this genome's matching genes.

- ATP + PRPP -> Phosphoribosyl-ATP + PPi + H+ in the cytosol. Phosphoribosyladenosine Triphosphate:Pyrophosphate Phosphoribosyltransferase (EC 2.4.2.17), encoded by camp:CFT03427_1129.
- H2O + Phosphoribosyl-ATP -> Phosphoribosyl-AMP + PPi + 2 H+ in the cytosol. Phosphoribosyl-Atp Pyrophosphatase (EC 3.6.1.31), encoded by camp:CFT03427_0308.
- H2O + Phosphoribosyl-AMP <-> phosphoribosylformiminoaicar-phosphate in the cytosol. 1-(5-phospho-D-ribosyl)-AMP 1,6-hydrolase (EC 3.5.4.19), encoded by camp:CFT03427_0308.
- phosphoribosylformiminoaicar-phosphate <-> phosphoribulosylformimino-AICAR-phosphate in the cytosol. 1-(5-Phosphoribosyl)-5-[(5-Phosphoribosylamino)Methylideneamino]Imidazole-4-Carboxamide Ketol-Isomerase (EC 5.3.1.16), encoded by camp:CFT03427_1315.
- phosphoribulosylformimino-AICAR-phosphate + L-Glutamine -> D-erythro-imidazol-glycerol-phosphate + L-Glutamate + H+ + AICAR in the cytosol. GLUTAMIDOTRANS-RXN (EC 2.4.2.-, 4.1.3.-, 4.3.2.10), encoded by camp:CFT03427_1753 or camp:CFT03427_1316.
- imidazole acetol-phosphate + L-Glutamate <-> 2-Oxoglutarate + L-histidinol-phosphate in the cytosol. 5-Amino-2-oxopentanoate:2-oxoglutarate aminotransferase (EC 2.6.1.9), encoded by cfp:CR44_01385.
- L-histidinol-phosphate + H2O -> Phosphate + L-Histidinol in the cytosol. HISTIDPHOS-RXN (EC 3.1.3.15), encoded by camp:CFT03427_1032.
- L-Histidinol + NAD <-> NADH + H+ + L-Histidinal in the cytosol. Histidinol dehydrogenase (EC 1.1.1.23), encoded by camp:CFT03427_0523 or tpi:TREPR_3204.
- L-Histidinal + H2O + NAD <-> NADH + 2 H+ + L-Histidine in the cytosol. Histidinal dehydrogenase (EC 1.1.1.23), encoded by camp:CFT03427_0523 or tpi:TREPR_3204.
- L-Histidine -> Urocanate + NH3 in the cytosol. L-Histidine Ammonia-Lyase (Urocanate-Forming) (EC 4.3.1.3), encoded by cfp:CR44_00710.
- 4-Imidazolone-5-propanoate <-> Urocanate + H2O in the cytosol. 4,5-Dihydro-4-oxo-5-imidazolepropanoate hydro-lyase (EC 4.2.1.49), encoded by rsa:RSal33209_1322.
- D-erythro-imidazol-glycerol-phosphate -> H2O + imidazole acetol-phosphate in the cytosol. D-erythro-1-(Imidazol-4-yl)glycerol 3-phosphate hydro-lyase (EC 4.2.1.19), encoded by camp:CFT03427_1167.
- 3 H2O + 4-Imidazolone-5-propanoate + A <-> 4-Oxoglutaramate + NH3 + Formate + AH2 in the cytosol. rxn11597, no gene assigned.